iSynCJ816-glu (hongzhonglu/AlphaGEM): Methionine Metabolism
Organism: an organism or community that the file does not name
6 reactions and 3 genes.
The model file names no subsystems; reactions are grouped by the subsystem or pathway that their identifiers have in BiGG, VMH, KEGG or MetaCyc, so a group may be only a fragment of its pathway.

- Acetyl-CoA + L-Homoserine -> O Acetyl L homoserine C6H11NO4 + Coenzyme A in the cytosol. Homoserine O trans acetylase (EC 2.3.1.31), no gene assigned.
- O Acetyl L homoserine C6H11NO4 + Hydrogen sulfide -> Acetate + H+ + L-Homocysteine in the cytosol. O acetylhomoserine  thiol  lyase (EC 2.5.1.49), no gene assigned.
- 5-Methyltetrahydrofolate + L-Homocysteine -> H+ + L-Methionine + 5,6,7,8-Tetrahydrofolate in the cytosol. Methionine synthase (EC 2.1.1.13), encoded by metH.
- ATP C10H12N5O13P3 + H2O + L-Methionine -> S-Adenosyl-L-methionine + Phosphate + Diphosphate in the cytosol. Methionine adenosyltransferase (EC 2.5.1.6), encoded by SGL_RS03470.
- S-Adenosyl-L-homocysteine + H2O -> Adenosine + L-Homocysteine in the cytosol. Adenosylhomocysteinase (EC 3.3.1.1), encoded by SGL_RS09665.
- L-Cystathionine + H2O -> L-Homocysteine + Ammonium + Pyruvate in the cytosol. Cystathionine b-lyase (EC 4.4.1.8), no gene assigned.